Xylene degradation in Brucella melitensis bv. 1 str. 16M
Subsystem of 224914.11 (emmamglass/ProbioticsAndWomensHealth), a genome-scale metabolic model of Brucella melitensis bv. 1 str. 16M. It holds 7 reactions and 4 genes.
The model file names no subsystems; reactions are grouped by the subsystem or pathway that their identifiers have in BiGG, VMH, KEGG or MetaCyc, so a group may be only a fragment of its pathway.
Gene identifiers with a prefix, such as bmel:DK63_3109, appear to be sequence matches in KEGG and can belong to other species.

1. 4-Methylcatechol:oxygen 2,3-oxidoreductase(decyclizing) (rxn03607_c), EC 1.13.11.2
   4-Methylcatechol + O2 → 2-Hydroxy-5-methyl-cis,cis-muconic semialdehyde + H+  (cytosol)
   Genes: bmel:DK63_3109 or bme:BMEI1118

2. 3-Methylcatechol:oxygen 2,3-oxidoreductase(decyclizing) (rxn02861_c), EC 1.13.11.2
   3-Methylcatechol + O2 → 2-Hydroxy-6-oxo-hept-2,4-dienoate + H+  (cytosol)
   Genes: bmel:DK63_3109 or bme:BMEI1118

3. rxn03603 (rxn03603_c), EC 1.14.12.-
   Toluate + NADPH + O2 + H+ → 4-Methylcyclohexa-3,5-diene-1,2-cis-diol-1-carboxylic acid + NADP  (cytosol)
   Genes: gbi:PG2T_12865

4. rxn03728 (rxn03728_c), EC 1.14.12.-
   o-Toluate + NADH + O2 + H+ → 1,2-Dihydroxy-6-methylcyclohexa-3,5-dienecarboxylate + NAD  (cytosol)
   Genes: gbi:PG2T_12865

5. benzoate 1,2-dioxygenase (rxn03602_c), EC 1.14.12.-
   NADH + O2 + H+ + Toluate → 4-Methylcyclohexa-3,5-diene-1,2-cis-diol-1-carboxylic acid + NAD  (cytosol)
   Genes: gbi:PG2T_12865

6. benzoate 1,2-dioxygenase (rxn03936_c), EC 1.14.12.-
   m-toluate + NADH + O2 + H+ → 1,2-Dihydroxy-3-methylcyclohexa-3,5-dienecarboxylate + NAD  (cytosol)
   Genes: gbi:PG2T_12865

7. P-Cumic Aldehyde:Nad+ Oxidoreductase (rxn03550_c), EC 1.2.1.29
   Cuminaldehyde + H2O + NAD ⇌ p-Cumate + NADH + 2 H+  (cytosol)
   Genes: bxe:Bxe_A3562